A KEGG organism pathway
Organism: Halorubrum sp. 2020YC2 (Prokaryotes > Archaea > Methanobacteriota > Halorubrum)
Projected from a reference pathway through KEGG orthologs, so not all of it need apply to this organism.

## Genes
  KI388_11310: DNA primase [K02316; EC 2.7.7.101]
  KI388_00220: ribonuclease HI family protein [K03469; EC 3.1.26.4]
  KI388_06850: ribonuclease HI family protein [K03469; EC 3.1.26.4]
  rnhB (KI388_10130): ribonuclease HII [K03470; EC 3.1.26.4]
  ligA (KI388_11755): NAD-dependent DNA ligase LigA [K01972; EC 6.5.1.2]
  KI388_13605: DNA-directed DNA polymerase II small subunit [K02323; EC 2.7.7.7]
  polC (KI388_14390): DNA polymerase II large subunit [K02322; EC 2.7.7.7]
  KI388_12605: ATP-binding protein [K10726; EC 5.6.2.3]
  KI388_11825: DNA primase [K18882]
  KI388_14135: single-stranded DNA binding protein [K07466]
  KI388_13335: DNA polymerase sliding clamp [K04802]
  KI388_00710: AAA family ATPase [K04801]
  KI388_11810: AAA family ATPase [K04801]
  KI388_08605: replication factor C large subunit [K04800]
  KI388_09770: AAA family ATPase [K10742; EC 5.6.2.3, 3.1.-.-]
  fen (KI388_08905): flap endonuclease-1 [K04799; EC 3.1.-.-]

This pathway is DNA replication - Halorubrum sp. 2020YC2.
KEGG pathway hazz03030
Class: Genetic Information Processing > Replication and repair
